Cardiolipin Biosynthesis CL(i-12:0/i-12:0/i-17:0/a-25:0)[rac] (SMP0431592)

Organism: Mus musculus
Category: Metabolite Pathway / Metabolic

Reactions among these elements:
1. Dihydroxyacetone phosphate + NADH => Glycerol 3-phosphate + NAD; catalyst: Glycerol-3-phosphate dehydrogenase [NAD(+)], cytoplasmic (Gpd1)
2. Isododecanoyl-CoA + Glycerol 3-phosphate => Coenzyme A + LysoPA(i-12:0/0:0); catalyst: Glycerol-3-phosphate acyltransferase
3. LysoPA(i-12:0/0:0) + Isododecanoyl-CoA => PA(i-12:0/i-12:0) + Coenzyme A; catalyst: 1-Acyl-sn-glycerol-3-phosphate acyltransferase epsilon
4. Cytidine triphosphate + PA(i-12:0/i-12:0) => Pyrophosphate + CDP-DG(i-12:0/i-12:0); catalyst: Phosphatidate cytidylyltransferase 2
5. CDP-DG(i-12:0/i-12:0) + Glycerol 3-phosphate => PGP(i-12:0/i-12:0) + Cytidine monophosphate; catalyst: CDP-diacylglycerol--glycerol-3-phosphate 3-phosphatidyltransferase, mitochondrial

Proteins:
Glycerol-3-phosphate dehydrogenase [NAD(+)], cytoplasmic (Gpd1, P13707); Glycerol-3-phosphate dehydrogenase [NAD(+)], cytoplasmic (Gpd1, Q5DTS5); 1-Acyl-sn-glycerol-3-phosphate acyltransferase epsilon (Agpat5, Q9D1E8); 1-acyl-sn-glycerol-3-phosphate acyltransferase epsilon (Agpat5, Q8CGN6); Phosphatidate cytidylyltransferase 2 (Cds2, Q99L43); Phosphatidate cytidylyltransferase 2 (Cds2, Q6NSU1); CDP-diacylglycerol--glycerol-3-phosphate 3-phosphatidyltransferase, mitochondrial (Pgs1, Q8BHF7); CDP-diacylglycerol--glycerol-3-phosphate 3-phosphatidyltransferase, mitochondrial (Pgs1, Q8R4R7); Phosphatidylglycerophosphatase and protein-tyrosine phosphatase 1 (Ptpmt1, Q66GT5); Phosphatidylglycerophosphatase and protein-tyrosine phosphatase 1 (Ptpmt1, Q9D622); Glycerol-3-phosphate acyltransferase; Cardiolipin synthase

Genes in the diagram:
Gpam, Crls1

Metabolites:
CDP-DG(i-12:0/i-12:0); CDP-DG(i-17:0/a-25:0); Coenzyme A; Cytidine monophosphate; Cytidine triphosphate; Dihydroxyacetone phosphate; Glycerol 3-phosphate; Hydrogen Ion; Isododecanoyl-CoA; LysoPA(i-12:0/0:0); NAD; NADH; PA(i-12:0/i-12:0); PG(16:0/16:0); PGP(i-12:0/i-12:0); Phosphate; Pyrophosphate; Water

Summary:
Cardiolipin (CL) is an important component of the inner mitochondrial membrane where it constitutes about 20% of the total lipid composition. It is essential for the optimal function of numerous enzymes that are involved in mitochondrial energy metabolism (Wikipedia). Cardiolipin biosynthesis occurs mainly in the mitochondria, but there also exists an alternative synthesis route for CDP-diacylglycerol that takes place in the endoplasmic reticulum. This second route may supplement this pathway. All membrane-localized enzymes are coloured dark green in the image. First, dihydroxyacetone phosphate (or glycerone phosphate) from glycolysis is used by the cytosolic enzyme glycerol-3-phosphate dehydrogenase [NAD(+)] to synthesize sn-glycerol 3-phosphate. Second, the mitochondrial outer membrane enzyme glycerol-3-phosphate acyltransferase esterifies an acyl-group to the sn-1 position of sn-glycerol 3-phosphate to form 1-acyl-sn-glycerol 3-phosphate (lysophosphatidic acid or LPA). Third, the enzyme 1-acyl-sn-glycerol-3-phosphate acyltransferase converts LPA into phosphatidic acid (PA or 1,2-diacyl-sn-glycerol 3-phosphate) by esterifying an acyl-group to the sn-2 position of the glycerol backbone. PA is then transferred to the inner mitochondrial membrane to continue cardiolipin synthesis. Fourth, magnesium-dependent phosphatidate cytidylyltransferase catalyzes the conversion of PA into CDP-diacylglycerol. Fifth, CDP-diacylglycerol--glycerol-3-phosphate 3-phosphatidyltransferase synthesizes phosphatidylglycerophosphate (PGP). Sixth, phosphatidylglycerophosphatase and protein-tyrosine phosphatase dephosphorylates PGP to form phosphatidylglycerol (PG). Last, cardiolipin synthase catalyzes the synthesis of cardiolipin by transferring a phosphatidyl group from a second CDP-diacylglycerol to PG. It requires a divalent metal cation cofactor.

References:
PMID 3027100, PMID 3755721, PMID 3015943, PMID 1721057, PMID 16682971, PMID 16141072